# Cardiolipin Biosynthesis CL(22:6(4Z,7Z,10Z,13Z,16Z,19Z)/18:0/14:0/20:4(5Z,8Z,11Z,14Z)) (SMP0696061)

Organism: Rattus norvegicus
Category: Metabolite Pathway / Metabolic
Propagated by homology from S

## Description
Cardiolipin (CL) is an important component of the inner mitochondrial membrane where it constitutes about 20% of the total lipid composition. It is essential for the optimal function of numerous enzymes that are involved in mitochondrial energy metabolism (Wikipedia). Cardiolipin biosynthesis occurs mainly in the mitochondria, but there also exists an alternative synthesis route for CDP-diacylglycerol that takes place in the endoplasmic reticulum. This second route may supplement this pathway. All membrane-localized enzymes are coloured dark green in the image. First, dihydroxyacetone phosphate (or glycerone phosphate) from glycolysis is used by the cytosolic enzyme glycerol-3-phosphate dehydrogenase [NAD(+)] to synthesize sn-glycerol 3-phosphate. Second, the mitochondrial outer membrane enzyme glycerol-3-phosphate acyltransferase esterifies an acyl-group to the sn-1 position of sn-glycerol 3-phosphate to form 1-acyl-sn-glycerol 3-phosphate (lysophosphatidic acid or LPA). Third, the enzyme 1-acyl-sn-glycerol-3-phosphate acyltransferase converts LPA into phosphatidic acid (PA or 1,2-diacyl-sn-glycerol 3-phosphate) by esterifying an acyl-group to the sn-2 position of the glycerol backbone. PA is then transferred to the inner mitochondrial membrane to continue cardiolipin synthesis. Fourth, magnesium-dependent phosphatidate cytidylyltransferase catalyzes the conversion of PA into CDP-diacylglycerol. Fifth, CDP-diacylglycerol--glycerol-3-phosphate 3-phosphatidyltransferase synthesizes phosphatidylglycerophosphate (PGP). Sixth, phosphatidylglycerophosphatase and protein-tyrosine phosphatase dephosphorylates PGP to form phosphatidylglycerol (PG). Last, cardiolipin synthase catalyzes the synthesis of cardiolipin by transferring a phosphatidyl group from a second CDP-diacylglycerol to PG. It requires a divalent metal cation cofactor.

## References
PMID 15057822, PMID 22673903, PMID 15489334, PMID 15632090